A KEGG organism pathway
Organism: Cryptotermes secundus (drywood termite) (Eukaryotes > Animals > Insects > other Insecta)
Projected from a reference pathway through KEGG orthologs, so not all of it need apply to this organism.

Reaction sequence 1
1) Oxaloacetate + Acetyl-CoA => Citrate. Citrate + CoA <=> Acetyl-CoA + H2O + Oxaloacetate (R00351, EC 2.3.3.1). Catalysed by citrate synthase: kdn (111874711).
2) Citrate => Isocitrate. Citrate <=> cis-Aconitate + H2O (R01325, EC 4.2.1.3). Catalysed by aconitate hydratase: 111861721, 111872569. Then: Isocitrate <=> cis-Aconitate + H2O (R01900, EC 4.2.1.3). Catalysed by aconitate hydratase: 111861721, 111872569. Alternatively: Citrate <=> Isocitrate (R01324, EC 4.2.1.3). Catalysed by aconitate hydratase: 111861721, 111872569.
3) Isocitrate => 2-Oxoglutarate. Isocitrate + NADP+ <=> Oxalosuccinate + NADPH + H+ (R01899, EC 1.1.1.42). Catalysed by isocitrate dehydrogenase: 111865492, Idh (111874571). Then: Oxalosuccinate <=> 2-Oxoglutarate + CO2 (R00268, EC 1.1.1.42). Catalysed by isocitrate dehydrogenase: 111865492, Idh. Alternatively: Isocitrate + NADP+ <=> 2-Oxoglutarate + CO2 + NADPH + H+ (R00267, EC 1.1.1.42). Catalysed by isocitrate dehydrogenase: 111865492, Idh. Alternatively: Isocitrate + NAD+ <=> 2-Oxoglutarate + CO2 + NADH + H+ (R00709, EC 1.1.1.41). Catalysed by isocitrate dehydrogenase (NAD+): Idh3g (111866158), Idh3b (111868188), Idh3a (111869897).

Further reactions
- 3-Methyl-2-oxobutanoic acid <=> L-Valine. L-Valine + 2-Oxoglutarate <=> 3-Methyl-2-oxobutanoic acid + L-Glutamate (R01214, EC 2.6.1.42). Catalysed by branched-chain amino acid aminotransferase: Bcat (111871012).
- (S)-3-Methyl-2-oxopentanoic acid <=> L-Isoleucine. L-Isoleucine + 2-Oxoglutarate <=> (S)-3-Methyl-2-oxopentanoic acid + L-Glutamate (R02199, EC 2.6.1.42). Catalysed by branched-chain amino acid aminotransferase: Bcat.
- N-Acetylornithine => L-Ornithine. N-Acetylornithine + H2O <=> Acetate + L-Ornithine (R00669, EC 3.5.1.14). Catalysed by aminoacylase: 111861965, 111875594.
- 2-Oxoglutarate <=> L-Glutamate. L-Alanine + 2-Oxoglutarate <=> Pyruvate + L-Glutamate (R00258, EC 2.6.1.2). Catalysed by alanine transaminase: 111862482.
- Links 2-Oxoglutarate + L-Phenylalanine and L-Glutamate + Phenylpyruvate. L-Phenylalanine + 2-Oxoglutarate <=> Phenylpyruvate + L-Glutamate (R00694, EC 2.6.1.1). Catalysed by aspartate aminotransferase, cytoplasmic: Got1 (111869275), 111869278; aspartate aminotransferase, mitochondrial: Got2 (111868579).
- Links 2-Oxoglutarate + L-Tyrosine and L-Glutamate + 3-(4-Hydroxyphenyl)pyruvate. L-Tyrosine + 2-Oxoglutarate <=> 3-(4-Hydroxyphenyl)pyruvate + L-Glutamate (R00734, EC 2.6.1.1). Catalysed by aspartate aminotransferase, cytoplasmic: Got1, 111869278; aspartate aminotransferase, mitochondrial: Got2.
- 2-Oxoglutarate => Succinyl-CoA. 2-Oxoglutarate + CoA + NAD+ <=> Succinyl-CoA + CO2 + NADH + H+ (R08549, EC 1.2.1.105). Catalysed by 2-oxoglutarate dehydrogenase E1 component: Nc73EF (111871787); dihydrolipoyl dehydrogenase: 111870532; 2-oxoglutarate dehydrogenase E2 component (dihydrolipoamide succinyltransferase): 111866955.
- 2-Oxoadipate => Glutaryl-CoA. 2-Oxoadipate + CoA + NAD+ <=> Glutaryl-CoA + CO2 + NADH + H+ (R01933, EC 1.2.1.-). Catalysed by dihydrolipoyl dehydrogenase: 111870532; 2-oxoglutarate dehydrogenase E2 component (dihydrolipoamide succinyltransferase): 111866955; 2-oxoadipate dehydrogenase E1 component: 111870112.
- Pyruvate => Acetyl-CoA. Pyruvate + CoA + NAD+ <=> Acetyl-CoA + CO2 + NADH + H+ (R00209, EC 1.2.1.104). Catalysed by pyruvate dehydrogenase E1 component subunit alpha: 111870298, 111872189; pyruvate dehydrogenase E1 component subunit beta: Pdhb (111873187); dihydrolipoyl dehydrogenase: 111870532; pyruvate dehydrogenase E2 component (dihydrolipoyllysine-residue acetyltransferase): muc (111869003), 111871200.
- 3-Methyl-2-oxobutanoic acid => 2-Methylpropanoyl-CoA. 3-Methyl-2-oxobutanoic acid + CoA + NAD+ <=> 2-Methylpropanoyl-CoA + CO2 + NADH + H+ (R01210, EC 1.2.1.25). Catalysed by 2-oxoisovalerate dehydrogenase E1 component subunit alpha: BckdhA (111875376); 2-oxoisovalerate dehydrogenase E1 component subunit beta: BckdhB (111867435); dihydrolipoyl dehydrogenase: 111870532; 2-oxoisovalerate dehydrogenase E2 component (dihydrolipoyl transacylase): Dbct (111868340).
- 2-Oxobutanoate <=> (S)-2-Aminobutanoate. (S)-2-Aminobutanoate + 2-Oxoglutarate <=> 2-Oxobutanoate + L-Glutamate (R10991, EC 2.6.1.42). Catalysed by branched-chain amino acid aminotransferase: Bcat.
- 2-Oxobutanoate <=> (S)-2-Aminobutanoate. L-Alanine + 2-Oxobutanoate <=> Pyruvate + (S)-2-Aminobutanoate (R10992, EC 2.6.1.44). Catalysed by alanine-glyoxylate transaminase / (R)-3-amino-2-methylpropionate-pyruvate transaminase: 111866740.
- (S)-3-Methyl-2-oxopentanoic acid => (S)-2-Methylbutanoyl-CoA. (S)-3-Methyl-2-oxopentanoic acid + CoA + NAD+ <=> (S)-2-Methylbutanoyl-CoA + CO2 + NADH + H+ (R03171, EC 1.2.1.25). Catalysed by 2-oxoisovalerate dehydrogenase E1 component subunit alpha: BckdhA; 2-oxoisovalerate dehydrogenase E1 component subunit beta: BckdhB; dihydrolipoyl dehydrogenase: 111870532; 2-oxoisovalerate dehydrogenase E2 component (dihydrolipoyl transacylase): Dbct.
- Oxaloacetate <=> L-Aspartate. L-Aspartate + 2-Oxoglutarate <=> Oxaloacetate + L-Glutamate (R00355, EC 2.6.1.1). Catalysed by aspartate aminotransferase, cytoplasmic: Got1, 111869278; aspartate aminotransferase, mitochondrial: Got2.
- 4-Methyl-2-oxopentanoate <=> L-Leucine. L-Leucine + 2-Oxoglutarate <=> 4-Methyl-2-oxopentanoate + L-Glutamate (R01090, EC 2.6.1.42). Catalysed by branched-chain amino acid aminotransferase: Bcat.
- 4-Methyl-2-oxopentanoate => 3-Methylbutanoyl-CoA. 4-Methyl-2-oxopentanoate + CoA + NAD+ <=> 3-Methylbutanoyl-CoA + CO2 + NADH + H+ (R01651, EC 1.2.1.25). Catalysed by 2-oxoisovalerate dehydrogenase E1 component subunit alpha: BckdhA; 2-oxoisovalerate dehydrogenase E1 component subunit beta: BckdhB; dihydrolipoyl dehydrogenase: 111870532; 2-oxoisovalerate dehydrogenase E2 component (dihydrolipoyl transacylase): Dbct.
- L-Alanine <=> Pyruvate. L-Alanine + Glyoxylate <=> Pyruvate + Glycine (R00369, EC 2.6.1.44). Catalysed by alanine-glyoxylate transaminase / (R)-3-amino-2-methylpropionate-pyruvate transaminase: 111866740; alanine-glyoxylate transaminase / serine-glyoxylate transaminase / serine-pyruvate transaminase: Agxt (111864525).
- Links 2-Oxo-5-methylthiopentanoic acid and Homomethionine. 2-Oxo-5-methylthiopentanoic acid + L-Amino acid <=> Homomethionine + 2-Oxo acid (R08622, EC 2.6.1.-). Catalysed by branched-chain amino acid aminotransferase: Bcat.
- Links 2-Oxo-6-methylthiohexanoic acid and Dihomomethionine. 2-Oxo-6-methylthiohexanoic acid + L-Amino acid <=> Dihomomethionine + 2-Oxo acid (R08626, EC 2.6.1.-). Catalysed by branched-chain amino acid aminotransferase: Bcat.

Name of this pathway: 2-Oxocarboxylic acid metabolism - Cryptotermes secundus (drywood termite)
KEGG pathway csec01210
Class: Pathway map

2-Oxocarboxylic acids, also called 2-oxo acids and alpha-keto acids, are the most elementary set of metabolites that includes pyruvate (2-oxopropanoate), 2-oxobutanoate, oxaloacetate (2-oxosuccinate) and 2-oxoglutarate. This diagram illustrates the architecture of chain extension and modification reaction modules for 2-oxocarboxylic acids. The chain extension module RM001 is a tricarboxylic pathway where acetyl-CoA derived carbon is used to extend the chain length by one. The chain modification modules RM002 (including RM032) and RM033, together with a reductive amination step (RC00006 or RC00036), generate basic and branched-chain amino acids, respectively. The modification module RM030 is used in the biosynthesis of glucosinolates, a class of plant secondary metabolites, for conversion to oxime followed by addition of thio-glucose moiety. Furthermore, the chain extension from 2-oxoadipate to 2-oxosuberate is followed by coenzyme B biosynthesis in methonogenic archaea.

Modules complete in this genome
- Citrate cycle, first carbon oxidation, oxaloacetate => 2-oxoglutarate (M00010)
- Citrate cycle, second carbon oxidation, 2-oxoglutarate => oxaloacetate (M00011)
- Pyruvate oxidation, pyruvate => acetyl-CoA (M00307)

Related pathways
- Citrate cycle (TCA cycle); Arginine biosynthesis; Alanine, aspartate and glutamate metabolism; Glycine, serine and threonine metabolism; Cysteine and methionine metabolism; Valine, leucine and isoleucine biosynthesis; Lysine degradation; Pyruvate metabolism; Propanoate metabolism
